alpha-Linolenic acid metabolism - Archaeoglobus fulgidus DSM 4304
KEGG pathway afu00592
Organism: Archaeoglobus fulgidus DSM 4304 (Prokaryotes > Archaea > Methanobacteriota > Archaeoglobus)
Projected from a reference pathway through KEGG orthologs, so not all of it need apply to this organism.
Class: Metabolism > Lipid metabolism

Reactions:
- 3-Oxo-OPC8-CoA => OPC6-CoA. OPC6-CoA + Acetyl-CoA <=> CoA + 3-Oxo-OPC8-CoA (R07891, EC 2.3.1.16). Catalysed by acetyl-CoA acyltransferase: AF_1291, AF_1028, AF_2243.
- 3-Oxo-OPC6-CoA => OPC4-CoA. OPC4-CoA + Acetyl-CoA <=> CoA + 3-Oxo-OPC6-CoA (R07895, EC 2.3.1.16). Catalysed by acetyl-CoA acyltransferase: AF_1291, AF_1028, AF_2243.
- 3-Oxo-OPC4-CoA => (+)-7-Isojasmonic acid CoA. (+)-7-Isojasmonic acid CoA + Acetyl-CoA <=> CoA + 3-Oxo-OPC4-CoA (R07899, EC 2.3.1.16). Catalysed by acetyl-CoA acyltransferase: AF_1291, AF_1028, AF_2243.
